A KEGG organism pathway
Organism: Staphylococcus lugdunensis N920143 (Prokaryotes > Bacteria > Bacilli > Staphylococcus)
The steps and any description are KEGG's general ones. This genome's genes are matched to them by orthology.

## Reactions
beta-Alanine <=> 3-Oxopropanoate. beta-Alanine + 2-Oxoglutarate <=> 3-Oxopropanoate + L-Glutamate (R00908, EC 2.6.1.19). Catalysed by 4-aminobutyrate aminotransferase: SLUG_03880.
3-Aminopropanal => beta-Alanine. 3-Aminopropanal + NAD+ + H2O <=> beta-Alanine + NADH + H+ (R00904, EC 1.2.1.3). Catalysed by aldehyde dehydrogenase (NAD+): SLUG_04770, SLUG_09450.
4-Aminobutyraldehyde => 4-Aminobutanoate. 4-Aminobutyraldehyde + NAD+ + H2O <=> 4-Aminobutanoate + NADH + H+ (R02549, EC 1.2.1.3). Catalysed by aldehyde dehydrogenase (NAD+): SLUG_04770, SLUG_09450.

Name of this pathway: beta-Alanine metabolism - Staphylococcus lugdunensis N920143
KEGG pathway sln00410
Class: Metabolism > Metabolism of other amino acids
